stachyose degradation in an organism or community that the file does not name
Subsystem of filtered-Reactions.tbl (DriesClose/Validation-PaRMMoSaHN), a genome-scale metabolic model of an organism or community that the file does not name. It holds 4 reactions and 2 genes.

1. UDPglucose 4-epimerase (rxn00214_c0), EC 5.1.3.2
   UDP-glucose <=> UDP-galactose  (cytosol)
   Genes: NOEMGP_01170
   MetaNetX MNXR105057

2. UDPglucose:alpha-D-galactose-1-phosphate uridylyltransferase (rxn00701_c0), EC 2.7.7.12
   UDP-glucose + D-Galactose 1-phosphate <=> UDP-galactose + Glucose-1-phosphate  (cytosol)
   Genes: NOEMGP_19205
   MetaNetX MNXR105090

3. UDP-N-acetyl-D-glucosamine 4-epimerase (rxn00295_c0), EC 5.1.3.2
   UDP-N-acetylglucosamine <=> UDP-N-acetyl-D-galactosamine  (cytosol)
   Genes: NOEMGP_01170
   KEGG R00418; MetaNetX MNXR105027

4. dTDPglucose 4-epimerase (rxn02138_c0), EC 5.1.3.2
   dTDPglucose <=> dTDP-galactose  (cytosol)
   Genes: NOEMGP_01170
   KEGG R02984; MetaNetX MNXR107867

Genes: NOEMGP_01170, NOEMGP_19205